Lysine metabolism in Saccharomyces cerevisiae S288C
Subsystem of The Consensus Genome-Scale Metabolic Model of Yeast (hongzhonglu/digital_cell_course), a genome-scale metabolic model of Saccharomyces cerevisiae S288C. It holds 8 reactions and 13 genes.

1. 2-aminoadipate transaminase, EC 2.6.1.39, 2.6.1.57, 2.6.1.7
   2-oxoadipic acid + L-glutamate <-> 2-oxoglutarate + L-2-aminoadipate  (cytoplasm)
   Genes: YER152C or ARO8 [YGL202W] or BNA3 [YJL060W]
   Evidence: PMID 10714900, 19342587

2. L-aminoadipate-semialdehyde dehydrogenase (NADPH), EC 1.2.1.31, 1.2.1.95, 2.7.8.7
   ATP + H+ + L-2-aminoadipate + NADPH -> AMP + diphosphate + L-allysine + NADP(+)  (cytoplasm)
   Genes: LYS2 [YBR115C] and LYS5 [YGL154C]
   Evidence: PMID 3928261

3. saccharopine dehydrogenase (NADP, L-glutamate forming), EC 1.5.1.10
   H+ + L-allysine + L-glutamate + NADPH -> H2O + L-saccharopine + NADP(+)  (cytoplasm)
   Genes: LYS9 [YNR050C]
   Evidence: PMID 3123231

4. saccharopine dehydrogenase (NAD, L-lysine forming), EC 1.5.1.7
   H2O + L-saccharopine + NAD -> 2-oxoglutarate + H+ + L-lysine + NADH  (cytoplasm)
   Genes: LYS1 [YIR034C]
   Evidence: PMID 3928261

5. 2-methylcitrate dehydratase, EC 4.2.1.36
   homocitrate <-> but-1-ene-1,2,4-tricarboxylic acid + H2O  (mitochondrion)
   Genes: LYS4 [YDR234W]
   Evidence: PMID 5908136
   Note: MetaNetX ID curated (PR #220)

6. homoacontinate hydratase, EC 4.2.1.36
   but-1-ene-1,2,4-tricarboxylic acid + H2O <-> homoisocitrate  (mitochondrion)
   Genes: ACO2 [YJL200C] or LYS4 [YDR234W]
   Evidence: PMID 2507177

7. homoisocitrate dehydrogenase, EC 1.1.1.87
   homoisocitrate + NAD -> 2-oxoadipic acid + carbon dioxide + NADH  (mitochondrion)
   Genes: LYS12 [YIL094C]
   Evidence: PMID 10714900
   Note: model.S(606,430) curated (PR #222)

8. S-Adenosyl-L-methionine:histone-L-lysine N6-methyltransferase, EC 2.1.1.43
   S-adenosyl-L-methionine + L-lysine-[histone] <-> H+ + S-adenosyl-L-homocysteine + N6-methyl-L-lysine-[histone]  (nucleus)
   Genes: SET1 [YHR119W] or DOT1 [YDR440W] or SET2 [YJL168C]
   Note: added after new annotation (PR #142)